One subsystem of Path2Models BMID000000140225, a genome-scale metabolic model of Xanthomonas axonopodis pv. citrumelo F1: 1 reaction and 1 gene.
The model assigns no subsystems; reactions are grouped by the KEGG pathway of their KEGG reaction, so a group may be only a fragment of its pathway. Arrows are two-way because the pipeline did not curate directions.

1. (1S,2R)-1-C-(indol-3-yl)glycerol 3-phosphate D-glyceraldehyde-3-phosphate-lyase, EC 4.1.2.8, 4.2.1.20
   indole + D-glyceraldehyde 3-phosphate <=> (1S,2R)-1-C-(indol-3-yl)glycerol 3-phosphate(2-)  (intracellular)
   Genes: XACM_2656

Subsystem: Benzoxazinoid biosynthesis